Thiamine metabolism in Sellimonas intestinalis
Subsystem of 1653434.9 (emmamglass/ProbioticsAndWomensHealth), a genome-scale metabolic model of Sellimonas intestinalis. It holds 10 reactions and 11 genes.
The model file names no subsystems; reactions are grouped by the subsystem or pathway that their identifiers have in BiGG, VMH, KEGG or MetaCyc, so a group may be only a fragment of its pathway.
Gene identifiers with a prefix, such as csci:HDCHBGLK_02137, appear to be sequence matches in KEGG and can belong to other species.

- Toxopyrimidine + ATP <=> ADP + H+ + 4-Amino-5-phosphomethyl-2-methylpyrimidine in the cytosol. Hydroxymethylpyrimidine Kinase (Phosphorylating) (EC 2.7.1.49), encoded by csci:HDCHBGLK_02137.
- 4-Amino-5-phosphomethyl-2-methylpyrimidine + ATP <=> 4-Amino-2-methyl-5-diphosphomethylpyrimidine + ADP in the cytosol. Hydroxymethylpyrimidine Phosphokinase (EC 2.7.4.7), encoded by csci:HDCHBGLK_02137.
- H+ + 4-Methyl-5--2-phosphoethyl-thiazole + 4-Amino-2-methyl-5-diphosphomethylpyrimidine <=> PPi + Thiamine phosphate in the cytosol. Tmp-Ppase (EC 2.5.1.3), encoded by csci:HDCHBGLK_02135.
- Thiamine phosphate + H2O => Phosphate + H+ + Thiamin in the cytosol. Rxnqt-4191.D (EC 3.1.3.-, 3.1.3.100, 3.1.3.2), encoded by rgn:RGna_06270 or emt:CPZ25_010095 or llm:llmg_1854 or psuu:Psuf_007680.
- Thiamin + ATP <=> TPP + AMP + H+ in the cytosol. Thiamine Pyrophosphokinase (EC 2.7.6.2), encoded by csci:HDCHBGLK_01851.
- H2O + TPP <=> Phosphate + H+ + Thiamine phosphate in the cytosol. Thiamin Diphosphate Phosphohydrolase (EC 3.6.1.15), encoded by rgn:RGna_06270 or emt:CPZ25_010095 or psuu:Psuf_007680.
- ADP + Thiamine phosphate => ATP + Thiamin in the cytosol. ATP:thiamine phosphotransferase (EC 2.7.1.89), encoded by mea:Mex_1p1683.
- ATP + Thiamine phosphate => ADP + TPP in the cytosol. ATP:thiamin-phosphate phosphotransferase (EC 2.7.4.16), encoded by tpaf:A3L08_05785.
- 4-Methyl-5--2-hydroxyethyl-thiazole + ATP <=> 4-Methyl-5--2-phosphoethyl-thiazole + ADP + H+ in the cytosol. Hydroxyethylthiazole Kinase (EC 2.7.1.50), encoded by cct:CC1_30730.
- Pyruvate + H+ + Glyceraldehyde3-phosphate => CO2 + 1-deoxy-D-xylulose5-phosphate in the cytosol. 1-Deoxy-D-Xylulose-5-Phosphate Synthase (EC 2.2.1.7), encoded by csci:HDCHBGLK_03107.